One subsystem of Lactobacillus kefiranofaciens ZW3 (Tjmoutinho/Lactobacillus), a genome-scale metabolic model of Lactobacillus kefiranofaciens ZW3: 4 reactions and 5 genes.
The model file names no subsystems; reactions are grouped by the subsystem or pathway that their identifiers have in BiGG, VMH, KEGG or MetaCyc, so a group may be only a fragment of its pathway.

1. Palmitoyl-CoA:retinol O-acyltransferase, EC 2.3.1.76
   Palmitoyl-CoA + Retinol <-> CoA + Retinol palmitate  (cytosol)
   Genes: 1033837_._3_._peg_._1262

2. Acyl-CoA:retinol O-acyltransferase, EC 2.3.1.76
   Retinol + Acyl-CoA <-> CoA + H+ + Retinyl ester  (cytosol)
   Genes: 1033837_._3_._peg_._1262

3. Retinol:NAD+ oxidoreductase, EC 1.1.1.1, 1.1.1.105
   NAD + Retinol <-> NADH + H+ + Retinal  (cytosol)
   Genes: 1033837_._3_._peg_._1084 or 1033837_._3_._peg_._1558 or 1033837_._3_._peg_._915 or 1033837_._3_._peg_._916

4. Palmitoyl-CoA:retinol O-acyltransferase, EC 2.3.1.76
   Palmitoyl-CoA + 11-cis-Retinol <-> CoA + 11-cis-Retinyl palmitate  (cytosol)
   Genes: 1033837_._3_._peg_._1262

Subsystem: Retinol metabolism